Propanoate metabolism in Staphylococcus aureus subsp aureus 68 397
Subsystem of AGORA2 Staphylococcus aureus subsp aureus 68 397, a genome-scale metabolic model of Staphylococcus aureus subsp aureus 68 397, version 2.01. It holds 5 reactions and 7 genes.

- Acetoacetate + ATP + Coenzyme A => Acetoacetyl-CoA + AMP + Diphosphate in the cytosol. Acetoacetyl Coenzyme A:Acetate Coa-Transferase (EC 6.2.1.16), encoded by (SACG_RS07785 or SACG_RS08005 or SACG_RS09555) and unknown gene.
- 2-Oxobutanoate + Coenzyme A => Formate + Propanoyl-CoA in the cytosol. 2-Oxobutanoate formate lyase (EC 2.3.1.54), encoded by SACG_RS07965.
- hydrogenphosphate + Propanoyl-CoA => Coenzyme A + Propanoyl phosphate in the cytosol. Phosphate acetyltransferase (EC 2.3.1.8), encoded by SACG_RS09620.
- ADP + Propanoyl phosphate <=> ATP + Propionate in the cytosol. Propionate kinase (EC 2.7.2.1), encoded by SACG_RS15080.
- ATP + Coenzyme A + Propionate => ADP + hydrogenphosphate + Propanoyl-CoA in the cytosol. Acetate Coenzyme A Ligase (ADP-Forming) (EC 6.2.1.13), encoded by SACG_RS15190 and unknown gene.